A KEGG organism pathway
Organism: Sulfitobacter sp. S190 (Prokaryotes > Bacteria > Alphaproteobacteria > Sulfitobacter)
Genes are placed on KEGG's reference pathway by orthology. The organism may not use every step.
Only part of this genome's gene assignments is listed here.

Interactions and regulation (reference wiring, genes placed by orthology)
  D-Mannose is linked to K3756_02660 [manXa] (relation type not given).
  K3756_02660 [manXa] is linked to D-Mannose 6-phosphate (relation type not given).

Genes
  K3756_02660: PTS fructose transporter subunit IIA [K02793; EC 2.7.1.191]
  ptsP (K3756_05485): (GenBank) phosphoenolpyruvate--protein phosphotransferase [K08484; EC 2.7.3.9]

Name of this pathway: Phosphotransferase system (PTS) - Sulfitobacter sp. S190
KEGG pathway susq02060
Class: Environmental Information Processing > Membrane transport
